One subsystem of The Consensus Genome-Scale Metabolic Model of Yeast (hongzhonglu/digital_cell_course), a genome-scale metabolic model of Saccharomyces cerevisiae S288C: 29 reactions and 5 genes.

reaction | equation | compartment | EC | gene rule | PMID
1D-myo-inositol 1-phosphate transport | 1D-myo-inositol 1-phosphate [endoplasmic reticulum] ⇌ 1D-myo-inositol 1-phosphate [cytoplasm] | several | - | - | -
ADP transport | ADP [cytoplasm] ⇌ ADP [endoplasmic reticulum] | several | - | - | -
ATP transport | ATP [cytoplasm] ⇌ ATP [endoplasmic reticulum] | several | - | - | -
CO2 transport | CO2 [cytoplasm] ⇌ CO2 [endoplasmic reticulum] | several | - | - | -
coenzyme A transport | CoA [cytoplasm] ⇌ CoA [endoplasmic reticulum] | several | - | - | -
dolichol phosphate transport | dolichyl phosphate [cytoplasm] ⇌ dolichyl phosphate [endoplasmic reticulum] | several | - | - | -
ergosta-5,6,22,24,(28)-tetraen-3beta-ol transport | ergosta-5,7,22,24(28)-tetraen-3beta-ol [cytoplasm] ⇌ ergosta-5,7,22,24(28)-tetraen-3beta-ol [endoplasmic reticulum] | several | - | - | -
ergosterol transport | ergosterol [endoplasmic reticulum] ⇌ ergosterol [cytoplasm] | several | - | - | -
H+ diffusion | H+ [cytoplasm] ⇌ H+ [endoplasmic reticulum] | several | - | - | -
hexacosanoyl-CoA transport | hexacosanoyl-CoA [cytoplasm] ⇌ hexacosanoyl-CoA [endoplasmic reticulum] | several | - | - | -
mannan transport | mannan [cytoplasm] ⇌ mannan [endoplasmic reticulum] | several | - | - | -
NADP(+) transport | NADP(+) [cytoplasm] ⇌ NADP(+) [endoplasmic reticulum] | several | - | - | -
NADPH transport | NADPH [cytoplasm] ⇌ NADPH [endoplasmic reticulum] | several | - | - | -
O2 transport | oxygen [cytoplasm] ⇌ oxygen [endoplasmic reticulum] | several | - | - | -
palmitoyl-CoA transport | palmitoyl-CoA [cytoplasm] ⇌ palmitoyl-CoA [endoplasmic reticulum] | several | - | - | -
squalene transport | squalene [cytoplasm] ⇌ squalene [endoplasmic reticulum] | several | - | - | -
squalene-2,3-epoxide transport | (S)-2,3-epoxysqualene [endoplasmic reticulum] ⇌ (S)-2,3-epoxysqualene [cytoplasm] | several | - | - | -
tetracosanoyl-CoA transport | tetracosanoyl-CoA [cytoplasm] ⇌ tetracosanoyl-CoA [endoplasmic reticulum] | several | - | - | -
water diffusion | H2O [cytoplasm] ⇌ H2O [endoplasmic reticulum] | several | - | AQY2 or AQY1 | -
long-chain base transport | long-chain base backbone [endoplasmic reticulum] → long-chain base backbone [cytoplasm] | several | - | - | -
long-chain base phosphate transport | long-chain base phosphate backbone [endoplasmic reticulum] → long-chain base phosphate backbone [cytoplasm] | several | - | - | -
Manganese-transporting ATPase 1 (EC 3.6.3.-) | ATP [cytoplasm] + H2O [cytoplasm] + Mn(2+) [cytoplasm] ⇌ ADP [cytoplasm] + H+ [cytoplasm] + phosphate [cytoplasm] + Mn(2+) [endoplasmic reticulum] | several | 3.6.3.- | SPF1 | -
Zinc transporter YKE4 | Zn(2+) [cytoplasm] ⇌ Zn(2+) [endoplasmic reticulum] | several | - | YKE4 | -
Putative sulfate transporter YPR003C | sulphate [cytoplasm] ⇌ sulphate [endoplasmic reticulum] | several | - | YPR003C | -
acetate transport | acetate [cytoplasm] ⇌ acetate [endoplasmic reticulum] | several | - | - | -
O-phosphoethanolamine transport | H+ [cytoplasm] + O-phosphoethanolamine [cytoplasm] ⇌ H+ [endoplasmic reticulum] + O-phosphoethanolamine [endoplasmic reticulum] | several | - | - | -
UMP transport | UMP [cytoplasm] ⇌ UMP [endoplasmic reticulum] | several | - | - | -
glutathione transport | glutathione [cytoplasm] ⇌ glutathione [endoplasmic reticulum] | several | - | - | -
UDP-D-glucose transport | UDP-D-glucose [cytoplasm] ⇌ UDP-D-glucose [endoplasmic reticulum] | several | - | - | -

Subsystem: Transport [c, er]